Cardiolipin Biosynthesis CL(a-13:0/14:0/a-21:0/22:0) (SMP0675460)

Organism: Rattus norvegicus
Category: Metabolite Pathway / Metabolic
Propagated by homology from SMP0230733

Summary:
Cardiolipin (CL) is an important component of the inner mitochondrial membrane where it constitutes about 20% of the total lipid composition. It is essential for the optimal function of numerous enzymes that are involved in mitochondrial energy metabolism (Wikipedia). Cardiolipin biosynthesis occurs mainly in the mitochondria, but there also exists an alternative synthesis route for CDP-diacylglycerol that takes place in the endoplasmic reticulum. This second route may supplement this pathway. All membrane-localized enzymes are coloured dark green in the image. First, dihydroxyacetone phosphate (or glycerone phosphate) from glycolysis is used by the cytosolic enzyme glycerol-3-phosphate dehydrogenase [NAD(+)] to synthesize sn-glycerol 3-phosphate. Second, the mitochondrial outer membrane enzyme glycerol-3-phosphate acyltransferase esterifies an acyl-group to the sn-1 position of sn-glycerol 3-phosphate to form 1-acyl-sn-glycerol 3-phosphate (lysophosphatidic acid or LPA). Third, the enzyme 1-acyl-sn-glycerol-3-phosphate acyltransferase converts LPA into phosphatidic acid (PA or 1,2-diacyl-sn-glycerol 3-phosphate) by esterifying an acyl-group to the sn-2 position of the glycerol backbone. PA is then transferred to the inner mitochondrial membrane to continue cardiolipin synthesis. Fourth, magnesium-dependent phosphatidate cytidylyltransferase catalyzes the conversion of PA into CDP-diacylglycerol. Fifth, CDP-diacylglycerol--glycerol-3-phosphate 3-phosphatidyltransferase synthesizes phosphatidylglycerophosphate (PGP). Sixth, phosphatidylglycerophosphatase and protein-tyrosine phosphatase dephosphorylates PGP to form phosphatidylglycerol (PG). Last, cardiolipin synthase catalyzes the synthesis of cardiolipin by transferring a phosphatidyl group from a second CDP-diacylglycerol to PG. It requires a divalent metal cation cofactor.

References:
PMID 15057822, PMID 22673903, PMID 15489334, PMID 15632090